Thiamine metabolism in an organism or community that the file does not name
Subsystem of SRR9220478.asm1 (Gibbons-Lab/2021_microbiome_course_data), a genome-scale metabolic model of an organism or community that the file does not name. It holds 3 reactions and 2 genes.
The model file names no subsystems; reactions are grouped by the subsystem or pathway that their identifiers have in BiGG, VMH, KEGG or MetaCyc, so a group may be only a fragment of its pathway.

1. Thiamin phosphatase (THMP), EC 3.1.3.2
   H2O + Thiamin monophosphate => Phosphate + Thiamin  (cytosol)
   MetaNetX MNXR138861

2. Thiamine diphosphokinase (TMDPK), EC 2.7.6.2
   ATP + Thiamin => AMP + H+ + Thiamine diphosphate  (cytosol)
   Genes: k141_19_115
   MetaNetX MNXR138867

3. Thiaminase (TMN), EC 3.5.99.2
   H2O + Thiamin => 4-Amino-5-hydroxymethyl-2-methylpyrimidine + 4-Methyl-5-(2-hydroxyethyl)-thiazole + H+  (cytosol)
   Genes: k141_41_5
   MetaNetX MNXR138876